One subsystem of 90245.4 (emmamglass/PATHGENN), a genome-scale metabolic model of Oligella urethralis: 4 reactions and 8 genes.
The model file names no subsystems; reactions are grouped by the subsystem or pathway that their identifiers have in BiGG, VMH, KEGG or MetaCyc, so a group may be only a fragment of its pathway.
Gene identifiers with a prefix, such as hoh:Hoch_1299, appear to be sequence matches in KEGG and can belong to other species.

- Aldophosphamide + GSH ⇌ 4-Glutathionyl cyclophosphamide + H2O in the cytosol. 4-Glutathionyl Cyclophosphamide Hydrolase (EC 2.5.1.18), encoded by hoh:Hoch_1299 or our:CEQ07_06040 or our:CEQ07_01640 or cthe:Chro_0852.
- 2-Phenyl-1,3-propanediol monocarbamate + NAD ⇌ 3-Carbamoyl-2-phenylpropionaldehyde + NADH + H+ in the cytosol. 2-phenyl-1,3-propanediol monocarbamate:NAD+ oxidoreductase (EC 1.1.1.1), encoded by our:CEQ07_08630 or trb:HB776_05105 or ara:Arad_2774 or pact:CA264_20025.
- 4-Hydroxy-5-phenyltetrahydro-1,3-oxazin-2-one + NAD → 5-Phenyl-1,3-oxazinane-2,4-dione + NADH + H+ in the cytosol. 4-hydroxy-5-phenyltetrahydro-1,3-oxazin-2-one:NAD+ oxidoreductase (EC 1.1.1.1), encoded by our:CEQ07_08630 or trb:HB776_05105 or ara:Arad_2774 or pact:CA264_20025.
- NADH + H+ + Aldophosphamide ⇌ Alcophosphamide + NAD in the cytosol. alcophosphamide:NAD+ oxidoreductase (EC 1.1.1.1), encoded by our:CEQ07_08630 or trb:HB776_05105 or ara:Arad_2774 or pact:CA264_20025.

Subsystem: Drug metabolism - cytochrome P450